Glutamate metabolism in Escherichia coli str. K-12 substr. MG1655
Subsystem of NGalacModel (HelgeMonsson/MasterThesis), a genome-scale metabolic model of Escherichia coli str. K-12 substr. MG1655. It holds 6 reactions and 9 genes.
The model file names no subsystems; reactions are grouped by the subsystem or pathway that their identifiers have in BiGG, VMH, KEGG or MetaCyc, so a group may be only a fragment of its pathway.

- L-Glutamine + H2O → L-Glutamate + Ammonium in the periplasm. Glutaminase (EC 1.4.1.13, 1.4.7.1, 3.5.1.2), encoded by ansB.
- ATP + L-Glutamate + Ammonium → ADP + L-Glutamine + H+ + Phosphate in the cytosol. Glutamine synthetase (EC 6.3.1.2), encoded by glnA.
- L-Glutamine + H2O → L-Glutamate + Ammonium in the cytosol. Glutaminase (EC 1.4.1.13, 1.4.7.1, 3.5.1.2), encoded by glsA or glsB.
- L-Glutamate + H+ → 4-Aminobutanoate + CO2 in the cytosol. Glutamate Decarboxylase (EC 4.1.1.15), encoded by gadA or gadB.
- L-Glutamate + H2O + NADP+ ⇌ 2-Oxoglutarate + H+ + NADPH + Ammonium in the cytosol. Glutamate dehydrogenase (NADP) (EC 1.4.1.13, 1.4.1.3, 1.4.1.4), encoded by gdhA or (gltD and gltB).
- 2-Oxoglutarate + L-Glutamine + H+ + NADPH → 2 L-Glutamate + NADP+ in the cytosol. Glutamate synthase (NADPH) (EC 1.4.1.13), encoded by gltD and gltB.